KBase model GCF_000016565.1: Carbon fixation in photosynthetic organisms
Organism: Ectopseudomonas mendocina ymp
3 reactions and 3 genes.
The model file names no subsystems; reactions are grouped by the subsystem or pathway that their identifiers have in BiGG, VMH, KEGG or MetaCyc, so a group may be only a fragment of its pathway.

1. Sedoheptulose 1,7-bisphosphate D-glyceraldehyde-3-phosphate-lyase, EC 4.1.2.-, 4.1.2.13
   Sedoheptulose 1,7-bisphosphate <-> Glycerone-phosphate + D-Erythrose4-phosphate  (cytosol)
   Genes: PMEN_RS02285

2. D-Fructose 6-phosphate:D-glyceraldehyde-3-phosphate glycolaldehyde transferase, EC 2.2.1.1
   D-fructose-6-phosphate + Glyceraldehyde3-phosphate <-> D-Xylulose5-phosphate + D-Erythrose4-phosphate  (cytosol)
   Genes: PMEN_RS02260

3. D-fructose-6-phosphate D-erythrose-4-phosphate-lyase (adding phosphate; acetyl-phosphate-forming), EC 4.1.2.22
   Phosphate + D-fructose-6-phosphate -> H2O + Acetylphosphate + D-Erythrose4-phosphate  (cytosol)
   Genes: PMEN_RS06435

Genes: PMEN_RS02285, PMEN_RS06435, PMEN_RS02260